199.248 (emmamglass/ProbioticsAndWomensHealth): Arginine and proline metabolism
Organism: Campylobacter concisus
18 reactions and 12 genes.
The model file names no subsystems; reactions are grouped by the subsystem or pathway that their identifiers have in BiGG, VMH, KEGG or MetaCyc, so a group may be only a fragment of its pathway.
Identifiers like hdi:HDIA_0807 are KEGG genes, often of other species, which seem to stand in for this genome's matching genes.

- L-Proline -> D-Proline in the cytosol. Proline Racemase (EC 5.1.1.4), encoded by hdi:HDIA_0807.
- (2S)-2-amino-5-[(3-aminopropyl)amino]pentanoate + H+ -> Spermidine + CO2 in the cytosol. carboxyspermidine carboxy-lyase (spermidine-forming) (EC 4.1.1.-, 4.1.1.96), encoded by ccoc:CCON33237_0326.
- (2S)-2-amino-4-[(3-aminopropyl)amino]butanoate + H+ -> Bis(3-aminopropyl)amine + CO2 in the cytosol. carboxynorspermidine carboxy-lyase (norspermidine-forming) (EC 4.1.1.-, 4.1.1.96), encoded by ccoc:CCON33237_0326.
- D-Aspartate + 4-Hydroxy-2-oxoglutarate <-> 4-Hydroxy-L-glutamate + Oxaloacetate in the cytosol. D-Aspartate:2-oxoglutarate aminotransferase (EC 2.6.1.21), encoded by ccoc:CCON33237_0773.
- Ornithine + H+ -> Putrescine + CO2 in the cytosol. Ornithine Decarboxylase (EC 4.1.1.17), encoded by nsh:GXM_10276.
- NADP + L-Proline <-> 1-Pyrroline-5-carboxylate + NADPH + 2 H+ in the cytosol. 1-pyrroline-5-carboxylate reductase (EC 1.5.1.2), encoded by ccoc:CCON33237_0012.
- NAD + L-Proline <-> NADH + 2 H+ + 1-Pyrroline-5-carboxylate in the cytosol. 1-pyrroline-5-carboxylate reductase (EC 1.5.1.2), encoded by ccoc:CCON33237_0012.
- trans-4-Hydroxy-L-proline + NAD <-> 3-Hydroxy-L-1-pyrroline-5-carboxylate + NADH + 2 H+ in the cytosol. HPROa (EC 1.5.1.2), encoded by ccoc:CCON33237_0012.
- NADP + trans-4-Hydroxy-L-proline <-> NADPH + 2 H+ + 3-Hydroxy-L-1-pyrroline-5-carboxylate in the cytosol. L-hydroxyproline dehydrogenase (NADP) (EC 1.5.1.2), encoded by ccoc:CCON33237_0012.
- L-Arginine + H+ <-> CO2 + Agmatine in the cytosol. ARGDC (EC 4.1.1.19), encoded by ccoc:CCON33237_0914.
- Agmatine + H2O -> N-Carbamoylputrescine + NH3 in the cytosol. AGMATINE-DEIMINASE-RXN (EC 3.5.3.12), encoded by ccoc:CCON33237_1175.
- N-Carbamoylputrescine + H2O + 2 H+ -> CO2 + NH3 + Putrescine in the cytosol. N-Carbamoylputrescine amidohydrolase (EC 3.5.1.53), encoded by ccoc:CCON33237_1173.
- 4-Guanidinobutanamide + H2O -> 4-Guanidinobutanoate + NH3 in the cytosol. 4-Guanidinobutanamide amidohydrolase (EC 3.5.1.4), encoded by lagg:B0E33_10030.
- Ornithine + Carbamoylphosphate -> Citrulline + Phosphate + H+ in the cytosol. Carbamoyl-phosphate:L-ornithine carbamoyltransferase (EC 2.1.3.3), encoded by ccoc:CCON33237_0663.
- N4-Acetylaminobutanal + H2O + NAD <-> 4-Acetamidobutanoate + NADH + 2 H+ in the cytosol. N4-Acetylaminobutanal:NAD+ oxidoreductase (EC 1.2.1.3), encoded by ccoc:CCON33237_0809.
- 4-Aminobutanal + H2O + NADP <-> GABA + NADPH + 2 H+ in the cytosol. 4-Aminobutyraldehyde:NAD+ oxidoreductase (EC 1.2.1.3), encoded by ccoc:CCON33237_0809.
- H2O + NAD + 4-Aminobutanal <-> NADH + 2 H+ + GABA in the cytosol. 1-pyrroline dehydrogenase (EC 1.2.1.-, 1.2.1.19, 1.2.1.3), encoded by ccoc:CCON33237_0809.
- (2S,4R)-2-amino-4-hydroxypentanedioate + 2-Oxoglutarate <-> (2R)-2-hydroxy-4-oxopentanedioate + L-Glutamate in the cytosol. L-erythro-4-Hydroxyglutamate:2-oxoglutarate aminotransferase (EC 2.6.1.1, 2.6.1.23), encoded by ccoc:CCON33237_0913.

Genes: hdi:HDIA_0807, ccoc:CCON33237_0326, ccoc:CCON33237_0773, nsh:GXM_10276, ccoc:CCON33237_1175, ccoc:CCON33237_0012, ccoc:CCON33237_0914, lagg:B0E33_10030, ccoc:CCON33237_0663, ccoc:CCON33237_0809, ccoc:CCON33237_0913, ccoc:CCON33237_1173